A KEGG organism pathway
Organism: Roseburia intestinalis M50/1 (Prokaryotes > Bacteria > Clostridia > Roseburia)
The steps and any description are KEGG's general ones. This genome's genes are matched to them by orthology.

Reaction sequence 1:
(1) Oxaloacetate + Acetyl-CoA <=> Citrate. Citrate + CoA <=> Acetyl-CoA + H2O + Oxaloacetate (R00351, EC 2.3.3.1, 2.3.3.3). Catalysed by citrate synthase: ROI_26170, ROI_22180, ROI_05900; citrate (Re)-synthase: ROI_22460.
(2) Citrate <=> Isocitrate. Citrate <=> cis-Aconitate + H2O (R01325, EC 4.2.1.3). Catalysed by aconitate hydratase: ROI_34560. Then: Isocitrate <=> cis-Aconitate + H2O (R01900, EC 4.2.1.3). Catalysed by aconitate hydratase: ROI_34560. Alternatively: Citrate <=> Isocitrate (R01324, EC 4.2.1.3). Catalysed by aconitate hydratase: ROI_34560.
(3) Isocitrate => 2-Oxoglutarate. Isocitrate + NADP+ <=> Oxalosuccinate + NADPH + H+ (R01899, EC 1.1.1.42). Catalysed by isocitrate dehydrogenase: ROI_22480. Then: Oxalosuccinate <=> 2-Oxoglutarate + CO2 (R00268, EC 1.1.1.42). Catalysed by isocitrate dehydrogenase: ROI_22480. Alternatively: Isocitrate + NADP+ <=> 2-Oxoglutarate + CO2 + NADPH + H+ (R00267, EC 1.1.1.42). Catalysed by isocitrate dehydrogenase: ROI_22480.

Further reactions:
  Fumarate <=> (S)-Malate. (S)-Malate <=> Fumarate + H2O (R01082, EC 4.2.1.2). Catalysed by fumarate hydratase subunit alpha: ROI_32300; fumarate hydratase subunit beta: ROI_32280.
  Pyruvate <=> Acetyl-CoA. 2 Reduced ferredoxin + Acetyl-CoA + CO2 + 2 H+ <=> 2 Oxidized ferredoxin + Pyruvate + CoA (R01196, EC 1.2.7.1). Catalysed by pyruvate ferredoxin oxidoreductase alpha subunit: ROI_40260; pyruvate ferredoxin oxidoreductase gamma subunit: ROI_40270; pyruvate-ferredoxin/flavodoxin oxidoreductase: ROI_19110.
  Oxaloacetate => Phosphoenolpyruvate. ATP + Oxaloacetate <=> ADP + Phosphoenolpyruvate + CO2 (R00341, EC 4.1.1.49). Catalysed by phosphoenolpyruvate carboxykinase (ATP): ROI_22220.

Compounds on the reference map, across all species:
Pyruvate; Acetyl-CoA; 2-Oxoglutarate; Oxaloacetate; Succinate; Thiamin diphosphate; Phosphoenolpyruvate; Succinyl-CoA; Fumarate; (S)-Malate; Citrate; Isocitrate; cis-Aconitate; 2-(alpha-Hydroxyethyl)thiamine diphosphate; Oxalosuccinate; 3-Carboxy-1-hydroxypropyl-ThPP; Enzyme N6-(lipoyl)lysine; Enzyme N6-(dihydrolipoyl)lysine; [Dihydrolipoyllysine-residue succinyltransferase] S-succinyldihydrolipoyllysine; [Dihydrolipoyllysine-residue acetyltransferase] S-acetyldihydrolipoyllysine

This pathway is Citrate cycle (TCA cycle) - Roseburia intestinalis M50/1.
KEGG pathway rim00020
Class: Metabolism > Carbohydrate metabolism

The citrate cycle (TCA cycle, Krebs cycle) is an important aerobic pathway for the final steps of the oxidation of carbohydrates and fatty acids. The cycle starts with acetyl-CoA, the activated form of acetate, derived from glycolysis and pyruvate oxidation for carbohydrates and from beta oxidation of fatty acids. The two-carbon acetyl group in acetyl-CoA is transferred to the four-carbon compound of oxaloacetate to form the six-carbon compound of citrate. In a series of reactions two carbons in citrate are oxidized to CO2 and the reaction pathway supplies NADH for use in the oxidative phosphorylation and other metabolic processes. The pathway also supplies important precursor metabolites including 2-oxoglutarate. At the end of the cycle the remaining four-carbon part is transformed back to oxaloacetate. According to the genome sequence data, many organisms seem to lack genes for the full cycle, but contain genes for specific segments.

Modules complete in this genome:
  Citrate cycle, first carbon oxidation, oxaloacetate => 2-oxoglutarate (M00010)
  Gluconeogenesis, oxaloacetate => fructose-6P (M00003)
  Pyruvate oxidation, pyruvate => acetyl-CoA (M00307)

Related pathways:
  Glycolysis / Gluconeogenesis; Ascorbate and aldarate metabolism; Fatty acid biosynthesis; Fatty acid degradation; Oxidative phosphorylation; Arginine biosynthesis; Alanine, aspartate and glutamate metabolism; Valine, leucine and isoleucine degradation; Tyrosine metabolism; D-Amino acid metabolism; Glyoxylate and dicarboxylate metabolism
